Lactobacillus salivarius GJ-24 (Tjmoutinho/Lactobacillus): Retinol metabolism
Organism: Ligilactobacillus salivarius
4 reactions and 4 genes.
The model file names no subsystems; reactions are grouped by the subsystem or pathway that their identifiers have in BiGG, VMH, KEGG or MetaCyc, so a group may be only a fragment of its pathway.

1. Palmitoyl-CoA:retinol O-acyltransferase, EC 2.3.1.76
   Palmitoyl-CoA + Retinol <=> CoA + Retinol palmitate  (cytosol)
   Genes: 1041521_._3_._peg_._838

2. Acyl-CoA:retinol O-acyltransferase, EC 2.3.1.76
   Retinol + Acyl-CoA <=> CoA + H+ + Retinyl ester  (cytosol)
   Genes: 1041521_._3_._peg_._838

3. Retinol:NAD+ oxidoreductase, EC 1.1.1.1, 1.1.1.105
   NAD + Retinol <=> NADH + H+ + Retinal  (cytosol)
   Genes: 1041521_._3_._peg_._1712 or 1041521_._3_._peg_._1799 or 1041521_._3_._peg_._288

4. Palmitoyl-CoA:retinol O-acyltransferase, EC 2.3.1.76
   Palmitoyl-CoA + 11-cis-Retinol <=> CoA + 11-cis-Retinyl palmitate  (cytosol)
   Genes: 1041521_._3_._peg_._838